# De Novo Triacylglycerol Biosynthesis TG(14:0/22:5(4Z,7Z,10Z,13Z,16Z)/22:4(7Z,10Z,13Z,16Z)) (SMP0016753, PW017628)

Organism: Homo sapiens
Category: Metabolite Pathway / Metabolic

## Steps
1. NADH + Dihydroxyacetone phosphate + Hydrogen Ion => NAD + Glycerol 3-phosphate; catalyst: Glycerol-3-phosphate dehydrogenase [NAD(+)], cytoplasmic (GPD1)
2. Tetradecanoyl-CoA + Glycerol 3-phosphate => Coenzyme A + LPA(14:0/0:0); catalyst: Glycerol-3-phosphate acyltransferase 1, mitochondrial (GPAM)
3. Osbondoyl-CoA + LPA(14:0/0:0) => Coenzyme A + PA(14:0/22:5(4Z,7Z,10Z,13Z,16Z)); catalyst: 1-acyl-sn-glycerol-3-phosphate acyltransferase alpha (AGPAT1)
4. Water + PA(14:0/22:5(4Z,7Z,10Z,13Z,16Z)) => DG(14:0/22:5(4Z,7Z,10Z,13Z,16Z)/0:0) + Phosphate; catalyst: Phosphatidate phosphatase LPIN1 (LPIN1)
5. DG(14:0/22:5(4Z,7Z,10Z,13Z,16Z)/0:0) + Adrenoyl-CoA => Coenzyme A + TG(14:0/22:5(4Z,7Z,10Z,13Z,16Z)/22:4(7Z,10Z,13Z,16Z)); catalyst: Diacylglycerol O-acyltransferase 1 (DGAT1)

## Linked pathways
Glycolysis via Dihydroxyacetone phosphate

## Proteins
Glycerol-3-phosphate acyltransferase 1, mitochondrial (GPAM, Q9HCL2); Glycerol-3-phosphate dehydrogenase [NAD(+)], cytoplasmic (GPD1, P21695); 1-acyl-sn-glycerol-3-phosphate acyltransferase alpha (AGPAT1, Q99943); Diacylglycerol O-acyltransferase 1 (DGAT1, O75907); Phosphatidate phosphatase LPIN1 (LPIN1, Q14693)

## Metabolites
Adrenoyl-CoA; Coenzyme A; DG(14:0/22:5(4Z,7Z,10Z,13Z,16Z)/0:0); Dihydroxyacetone phosphate; Glycerol 3-phosphate; Hydrogen Ion; LPA(14:0/0:0); NAD; NADH; Osbondoyl-CoA; PA(14:0/22:5(4Z,7Z,10Z,13Z,16Z)); Phosphate; TG(14:0/22:5(4Z,7Z,10Z,13Z,16Z)/22:4(7Z,10Z,13Z,16Z)); Tetradecanoyl-CoA; Water

## Description
A triglyceride (TG, triacylglycerol, TAG, or triacylglyceride) is an ester derived from glycerol and three fatty acids. Triglycerides are the main constituents of body fat in humans and other animals, as well as vegetable fat. They are also present in the blood to enable the bidirectional transference of adipose fat and blood glucose from the liver, and are a major component of human skin oils. (Wikipedia) De novo biosynthesis of triglycerides is also known as the phosphatidic acid pathway, and it is mainly associated with the liver and adipose tissue. All membrane-localized enzymes are coloured dark green in the image. First, dihydroxyacetone phosphate (or glycerone phosphate) from glycolysis is used by the cytosolic enzyme glycerol-3-phosphate dehydrogenase [NAD(+)] to synthesize sn-glycerol 3-phosphate. Second, the mitochondrial outer membrane enzyme glycerol-3-phosphate acyltransferase esterifies an acyl-group to the sn-1 position of sn-glycerol 3-phosphate to form 1-acyl-sn-glycerol 3-phosphate (lysophosphatidic acid or LPA). The next three steps are localized to the endoplasmic reticulum membrane. The enzyme 1-acyl-sn-glycerol-3-phosphate acyltransferase converts LPA into phosphatidic acid (1,2-diacyl-sn-glycerol 3-phosphate) by esterifying an acyl-group to the sn-2 position of the glycerol backbone. Next, magnesium-dependent phosphatidate phosphatase catalyzes the conversion of phosphatidic acid into diacylglycerol. Last, the enzyme diacylglycerol O-acyltransferase synthesizes triacylglycerol from diacylglycerol and a fatty acyl-CoA.

## References
PMID 18238778, PMID 21873652, PMID 16214399, PMID 8944226, PMID 24549054, PMID 7772607, PMID 14702039, PMID 17974005